# De Novo Triacylglycerol Biosynthesis TG(22:0/18:1(11Z)/20:5(5Z,8Z,11Z,14Z,17Z)) (PW154926)

Organism: Bos taurus
Category: Metabolic
Propagated by homology from PW020570

## Description
A triglyceride (TG, triacylglycerol, TAG, or triacylglyceride) is an ester derived from glycerol and three fatty acids. Triglycerides are the main constituents of body fat in humans and other animals, as well as vegetable fat. They are also present in the blood to enable the bidirectional transference of adipose fat and blood glucose from the liver, and are a major component of human skin oils. (Wikipedia) De novo biosynthesis of triglycerides is also known as the phosphatidic acid pathway, and it is mainly associated with the liver and adipose tissue. All membrane-localized enzymes are coloured dark green in the image. First, dihydroxyacetone phosphate (or glycerone phosphate) from glycolysis is used by the cytosolic enzyme glycerol-3-phosphate dehydrogenase [NAD(+)] to synthesize sn-glycerol 3-phosphate. Second, the mitochondrial outer membrane enzyme glycerol-3-phosphate acyltransferase esterifies an acyl-group to the sn-1 position of sn-glycerol 3-phosphate to form 1-acyl-sn-glycerol 3-phosphate (lysophosphatidic acid or LPA). The next three steps are localized to the endoplasmic reticulum membrane. The enzyme 1-acyl-sn-glycerol-3-phosphate acyltransferase converts LPA into phosphatidic acid (1,2-diacyl-sn-glycerol 3-phosphate) by esterifying an acyl-group to the sn-2 position of the glycerol backbone. Next, magnesium-dependent phosphatidate phosphatase catalyzes the conversion of phosphatidic acid into diacylglycerol. Last, the enzyme diacylglycerol O-acyltransferase synthesizes triacylglycerol from diacylglycerol and a fatty acyl-CoA.

## Proteins
Glycerol-3-phosphate dehydrogenase [NAD(+)], cytoplasmic (GPD1, Q5EA88)

## Metabolites
cis-Vaccenoyl-CoA; Coenzyme A; DG(22:0/18:1(11Z)/0:0); Dihydroxyacetone phosphate; Docosanoyl-CoA; Eicosapentaenoyl-CoA; Glycerol 3-phosphate; Hydrogen Ion; LysoPA(22:0/0:0); NAD; NADH; PA(22:0/18:1(11Z)); Phosphate; TG(22:0/18:1(11Z)/20:5(5Z,8Z,11Z,14Z,17Z)); Water

## Reactions among these elements
1. Dihydroxyacetone phosphate + NADH => Glycerol 3-phosphate + NAD; catalysed by Glycerol-3-phosphate dehydrogenase [NAD(+)], cytoplasmic (GPD1)
2. Docosanoyl-CoA + Glycerol 3-phosphate => Coenzyme A + LysoPA(22:0/0:0); catalysed by Glycerol-3-phosphate acyltransferase (GNPAT)
3. LysoPA(22:0/0:0) + cis-Vaccenoyl-CoA => Coenzyme A + PA(22:0/18:1(11Z)); catalysed by 1-Acyl-sn-glycerol-3-phosphate acyltransferase
4. PA(22:0/18:1(11Z)) + Water => DG(22:0/18:1(11Z)/0:0) + Phosphate; catalysed by Phosphatidate phosphatase
5. DG(22:0/18:1(11Z)/0:0) + Eicosapentaenoyl-CoA => TG(22:0/18:1(11Z)/20:5(5Z,8Z,11Z,14Z,17Z)) + Coenzyme A; catalysed by Diacylglycerol O-acyltransferase